L-lysine biosynthesis III in an organism or community that the file does not name
Subsystem of BF (cumbof/muODE), a genome-scale metabolic model of an organism or community that the file does not name. It holds 8 reactions and 8 genes.

1. meso-2,6-diaminoheptanedioate carboxy-lyase (L-lysine-forming) (rxn00313_c0), EC 4.1.1.20
   H+ + meso-2,6-Diaminopimelate -> CO2 + L-Lysine  (cytosol)
   Genes: CR626927_1_2817

2. ATP:L-aspartate 4-phosphotransferase (rxn00337_c0), EC 2.7.2.4
   ATP + L-Aspartate <-> ADP + 4-Phospho-L-aspartate  (cytosol)
   Genes: CR626927_1_2818 or CR626927_1_531

3. L-Aspartate-4-semialdehyde:NADP+ oxidoreductase (phosphorylating) (rxn01643_c0), EC 1.2.1.11
   Phosphate + NADP + L-Aspartate4-semialdehyde <-> H+ + NADPH + 4-Phospho-L-aspartate  (cytosol)
   Genes: CR626927_1_367

4. L-Aspartate-4-semialdehyde hydro-lyase (adding pyruvate and cyclizing) (rxn01644_c0), EC 4.3.3.7
   Pyruvate + L-Aspartate4-semialdehyde -> H+ + H2O + (2S,4S)-4-Hydroxy-2,3,4,5-tetrahydrodipicolinate  (cytosol)
   Genes: CR626927_1_2415 or CR626927_1_3794

5. 2,3,4,5-Tetrahydrodipicolinate:NAD+ oxidoreductase (rxn02928_c0), EC 1.17.1.8
   H+ + NADH + (2S,4S)-4-Hydroxy-2,3,4,5-tetrahydrodipicolinate -> H2O + NAD + tetrahydrodipicolinate  (cytosol)
   Genes: CR626927_1_137

6. 2,3,4,5-Tetrahydrodipicolinate:NADP+ oxidoreductase (rxn02929_c0), EC 1.17.1.8
   H+ + NADPH + (2S,4S)-4-Hydroxy-2,3,4,5-tetrahydrodipicolinate -> H2O + NADP + tetrahydrodipicolinate  (cytosol)
   Genes: CR626927_1_137

7. meso-2,6-diaminoheptanedioate:NADP+ oxidoreductase (deaminating) (rxn01991_c0), EC 1.4.1.16
   H2O + NADP + meso-2,6-Diaminopimelate <-> H+ + NADPH + NH3 + L-2-Amino-6-oxopimelate  (cytosol)
   Genes: CR626927_1_3419

8. rxn03012 (rxn03012_c0), EC 3.5.99.-
   L-2-Amino-6-oxopimelate -> H+ + H2O + tetrahydrodipicolinate  (cytosol)

Genes: CR626927_1_2817, CR626927_1_2818, CR626927_1_531, CR626927_1_367, CR626927_1_2415, CR626927_1_3794, CR626927_1_3419, CR626927_1_137